Cysteine and methionine metabolism in Barnesiella intestinihominis (metagenomic species pangenome msp_0059)
Subsystem of Gut microbiome atlas model msp_0059, a genome-scale metabolic model of Barnesiella intestinihominis (metagenomic species pangenome msp_0059). It holds 22 reactions.
The model file names no subsystems; reactions are grouped by the subsystem or pathway that their identifiers have in BiGG, VMH, KEGG or MetaCyc, so a group may be only a fragment of its pathway.

- Acetyl-CoA + L-Serine -> CoA + O-Acetyl-L-serine in the cytosol. serine O-acetyltransferase (EC 2.3.1.30), no gene assigned.
- H2S + O-Acetyl-L-serine -> Acetate + H+ + L-Cysteine in the cytosol. O3-Acetyl-L-serine acetate-lyase (adding hydrogen sulfide) (EC 2.5.1.47, 2.5.1.65, 4.2.99.8), no gene assigned.
- H2O + L-Cysteine -> NH3 + Pyruvate + H2S in the cytosol. L-Cysteine L-homocysteine-lyase (deaminating) (EC 4.1.99.1, 4.4.1.1, 4.4.1.8), no gene assigned.
- H2O + L-Cystine <-> NH3 + Pyruvate + Thiocysteine in the cytosol. L-Cystine Lysteine-lyase (deaminating) (EC 4.4.1.1, 4.4.1.8), no gene assigned.
- H2S + O-Acetyl-L-homoserine -> Acetate + H+ + Homocysteine in the cytosol. O-Acetyl-L-homoserine acetate-lyase (adding methanethiol) (EC 2.5.1.49, 4.2.99.8, 4.2.99.10), no gene assigned.
- 5-Methyltetrahydrofolate + Homocysteine -> L-Methionine + Tetrahydrofolate in the cytosol. 5-Methyltetrahydrofolate:L-homocysteine S-methyltransferase (EC 2.1.1.13, 2.1.1.14), no gene assigned.
- H2O + ATP + L-Methionine <-> Phosphate + PPi + S-Adenosyl-L-methionine in the cytosol. ATP:L-methione S-adenosyltransferase (EC 2.5.1.6), no gene assigned.
- S-Adenosyl-L-methionine + H+ -> CO2 + S-Adenosylmethioninamine in the cytosol. S-Adenosyl-L-methionine carboxy-lyase (EC 4.1.1.50), no gene assigned.
- Putrescine + S-Adenosylmethioninamine -> H+ + 5-Methylthioadenosine + Spermidine in the cytosol. S-Adenosylmethioninamine:putrescine 3-aminopropyltransferase (EC 2.5.1.16), no gene assigned.
- H2O + 5-Methylthioadenosine <-> Adenine + 5-Methylthio-D-ribose in the cytosol. Methylthioadenosine methylthioribohydrolase (EC 3.2.2.16, 3.2.2.9), no gene assigned.
- H2O + S-Adenosyl-homocysteine <-> Adenine + S-Ribosylhomocysteine in the cytosol. S-Adenosyl-L-homocysteine homocysteinylribohydrolase (EC 3.2.2.9), no gene assigned.
- Spermidine + S-Adenosylmethioninamine -> H+ + 5-Methylthioadenosine + Spermine in the cytosol. S-Adenosylmethioninamine:putrescine 3-aminopropyltransferase (EC 2.5.1.16, 2.5.1.22), no gene assigned.
- S-Adenosyl-L-methionine + DNA cytosine -> S-Adenosyl-homocysteine + H+ + DNA 5-methylcytosine in the cytosol. S-Adenosyl-L-methionine:DNA (cytosine-5-)-methyltransferase (EC 2.1.1.37), no gene assigned.
- 5-Methyltetrahydropteroyltri-L-glutamate + Homocysteine -> L-Methionine + Tetrahydropteroyltri-L-glutamate in the cytosol. 5-Methyltetrahydropteroyltri-L-glutamate:L-homocysteine (EC 2.1.1.14), no gene assigned.
- 2-Oxoglutarate + L-Cysteine <-> L-Glutamate + Mercaptopyruvate in the cytosol. L-Cysteine:2-oxoglutarate aminotransferase (EC 2.6.1.3, 2.6.1.1), no gene assigned.
- 2-Oxoglutarate + L-Cysteate <-> L-Glutamate + 3-Sulfopyruvate in the cytosol. L-Cysteate:2-oxoglutarate aminotransferase (EC 2.6.1.1), no gene assigned.
- L-Glutamate + 3-Sulfinopyruvate -> 2-Oxoglutarate + 3-Sulfinoalanine in the cytosol. 3-Sulfino-L-alanine:2-oxoglutarate aminotransferase (EC 2.6.1.1), no gene assigned.
- H+ + 3-Sulfinoalanine <-> L-Alanine + Sulfur dioxide in the cytosol. 3-Sulfino-L-alanine 4-carboxy-lyase (EC 4.1.1.12), no gene assigned.
- L-Serine <-> H2O + Dehydroalanine in the cytosol. L-Serine hydro-lyase (deaminating) (EC 4.3.1.17), no gene assigned.
- Acetyl-CoA + L-Homoserine -> CoA + O-Acetyl-L-homoserine in the cytosol. Acetyl-CoA:L-homoserine O-acetyltransferase (EC 2.3.1.31), no gene assigned.
- H2S2O3 + O-Acetyl-L-homoserine + trdrd -> Acetate + Sulfite + Homocysteine + trdox in the cytosol. O-Acetyl-L-homoserine acetate-lyase (adding methanethiol) (EC 2.5.1.49), no gene assigned.
- Succinyl-CoA + L-Homoserine -> CoA + O-Succinyl-L-homoserine in the cytosol. Succinyl-CoA:L-homoserine O-succinyltransferase (EC 2.3.1.46), no gene assigned.